Cardiolipin Biosynthesis CL(14:1(9Z)/14:1(9Z)/14:1(9Z)/20:1(13Z)) (SMP0009690, PW010548)

Organism: Saccharomyces cerevisiae
Category: Metabolite Pathway / Metabolic

Description:
The biosynthesis of cardiolipin (CL) begins in the endoplasmic reticulum. Glycerone phosphate interacts with an NADPH resulting in the release of NADP and glycerol 3-phosphate. Glycerol 3-phosphate reacts with glycerol-3-phosphate O-acyltransferase resulting in the release of 1-acyl-sn-glycerol 3-phosphate (lysophosphatidic acid or LysoPA). The resulting compound reacts with an acyl-CoA via lysophosphatidate acyltransferase, resulting in the release of a phosphatidic acid (PA or 1,2-diacyl-sn-glycerol 3-phosphate). Phosphatidic acid is transported to the mitochondrial outer membrane. Once in, it gets transported into the mitochondrial inner membrane. The phosphatidic acid reacts with cytidine triphosphate through a phosphatidate cytidyltransferase resulting in the release of a CDP-diacylglycerol (CDP-DG). The resulting compound reacts with a glycerol 3-phosphate through a CDP-diacylglycerol-glycerol-3-phosphate 3-phosphatidyltransferase resulting in the release of cytidine monophosphate and phosphatidylglycerophosphate (PGP). PGP reacts with phosphatidylglycerophosphatase GEP4 resulting in the release of phosphatidylglycerol (PG). PG reacts with a CDP-DG through a cardiolipin synthase resulting in the release of CL and cytidine monophosphate. Cardiolipin remodelling begins with the removal of an acyl chain to form 1-monolysocardiolipin (1-MLCL) via the lipase Cld1p. This is followed by the enzyme Taz1p transferring an acyl chain from a phospholipid (e.g. phosphatidylcholine) to reform cardiolipin.

Reactions:
1. Hydrogen Ion + Glycerone phosphate + NADPH => NADP + Glycerol 3-phosphate
2. (2E)-Hexadecenoyl-CoA + Glycerol 3-phosphate => Coenzyme A + 1-palmitoylglycerol 3-phosphate; catalyst: Glycerol-3-phosphate O-acyltransferase (GPT2, SCT1)
3. Palmityl-CoA + 1-palmitoylglycerol 3-phosphate => Coenzyme A + PA(14:1(9Z)/14:1(9Z)); catalyst: oleoyl-CoA: lysophosphatidate acyltransferase (LOA1, ALE1, TGL4, SLC1, TGL5)
4. Transport: PA(14:1(9Z)/14:1(9Z)) [Mitochondrial Outer Membrane] => PA(14:1(9Z)/14:1(9Z)) [Inner Membrane]; transporter: Ups1/Mdm35p heterodimer (UPS1, MDM35)
5. Transport: PA(14:1(9Z)/14:1(9Z)) [Endoplasmic Reticulum] => PA(14:1(9Z)/14:1(9Z)) [Mitochondrial Outer Membrane]; transporter: ERMES COMPLEX (MMM1, MDM12, MDM10, MDM34)
6. Cytidine triphosphate + Hydrogen Ion + PA(14:1(9Z)/14:1(9Z)) => CDP-DG(14:1(9Z)/14:1(9Z)) + Pyrophosphate; catalyst: Phosphatidate cytidylyltransferase (CDS1, TAM41); EC 2.7.7.41
7. CDP-DG(14:1(9Z)/14:1(9Z)) + Glycerol 3-phosphate => Cytidine monophosphate + PGP(16:0/16:0) + Hydrogen Ion; catalyst: CDP-diacylglycerol--glycerol-3-phosphate 3-phosphatidyltransferase (PGS1); EC 2.7.8.5
8. Water + PGP(16:0/16:0) => PG(16:0/16:0) + Phosphate; catalyst: Phosphatidylglycerophosphatase GEP4, mitochondrial (GEP4); EC 3.1.3.27
9. CDP-DG(14:1(9Z)/20:1(13Z)) + PG(16:0/16:0) => Cytidine monophosphate + Hydrogen Ion + CL(14:1(9Z)/14:1(9Z)/14:1(9Z)/20:1(13Z)); catalyst: Cardiolipin synthase (CMP-forming) (CRD1); EC 2.7.8.41
10. CL(14:1(9Z)/14:1(9Z)/14:1(9Z)/20:1(13Z)) => CL(14:1(9Z)/14:1(9Z)/14:1(9Z)/20:1(13Z)) (the change is not specified)
11. CL(14:1(9Z)/14:1(9Z)/14:1(9Z)/20:1(13Z)) => 1-MLCL(0:0/14:1(9Z)/14:1(9Z)/14:1(9Z)); catalyst: lipase Cldp1 (CENPK1137D_3078)
12. 1-MLCL(0:0/14:1(9Z)/14:1(9Z)/14:1(9Z)) => 2-MLCL(14:1(9Z)/14:1(9Z)/14:1(9Z)/0:0)
13. 2-MLCL(14:1(9Z)/14:1(9Z)/14:1(9Z)/0:0) => 2-MLCL(14:1(9Z)/14:1(9Z)/14:1(9Z)/0:0) (the change is not specified)
14. 2-MLCL(14:1(9Z)/14:1(9Z)/14:1(9Z)/0:0) => CL(14:1(9Z)/14:1(9Z)/14:1(9Z)/20:1(13Z)); catalyst: transacylase Taz1p (CENPK1137D_1833)

Proteins:
Glycerol-3-phosphate O-acyltransferase 2 (GPT2, P36148); Glycerol-3-phosphate O-acyltransferase 1 (SCT1, P32784); acyl-CoA:lyso-phospholipid acyltransferase (ALE1, Q08548); Probable 1-acyl-sn-glycerol-3-phosphate acyltransferase (SLC1, P33333); Lipase 4 (TGL4, P36165); Lysophosphatidic acid:oleoyl-CoA acyltransferase 1 (LOA1, Q06508); Lipase 5 (TGL5, Q12043); CDP-diacylglycerol--glycerol-3-phosphate 3-phosphatidyltransferase (PGS1, P25578); Phosphatidate cytidylyltransferase, mitochondrial (TAM41, P53230); Phosphatidylglycerophosphatase GEP4, mitochondrial (GEP4, P38812); Protein UPS1, mitochondrial (UPS1, Q05776); Mitochondrial distribution and morphology protein 34 (MDM34, P53083); Phosphatidate cytidylyltransferase (CDS1, P38221); Mitochondrial distribution and morphology protein 35 (MDM35, O60200); Maintenance of mitochondrial morphology protein 1 (MMM1, P41800); Mitochondrial distribution and morphology protein 10 (MDM10, P18409); Mitochondrial distribution and morphology protein 12 (MDM12, Q92328); Cardiolipin synthase (CMP-forming) (CRD1, Q07560); lipase Cldp1 (CENPK1137D_3078, N1P9W4); transacylase Taz1p (CENPK1137D_1833, N1NWI7)

Metabolites:
(2E)-Hexadecenoyl-CoA; 1-MLCL(0:0/14:1(9Z)/14:1(9Z)/14:1(9Z)); 1-palmitoylglycerol 3-phosphate; 2-MLCL(14:1(9Z)/14:1(9Z)/14:1(9Z)/0:0); CDP-DG(14:1(9Z)/14:1(9Z)); CDP-DG(14:1(9Z)/20:1(13Z)); CL(14:1(9Z)/14:1(9Z)/14:1(9Z)/20:1(13Z)); Coenzyme A; Cytidine monophosphate; Cytidine triphosphate; Glycerol 3-phosphate; Glycerone phosphate; Hydrogen Ion; NADP; NADPH; PA(14:1(9Z)/14:1(9Z)); PG(16:0/16:0); PGP(16:0/16:0); Palmityl-CoA; Phosphate; Pyrophosphate; Water

References:
PMID 8196651, PMID 7961476, PMID 15210723, PMID 7476212, PMID 8789261, PMID 9169874, PMID 11544256, PMID 8196765, PMID 24374639, PMID 7608137, PMID 1332308, PMID 8972579, PMID 8203164